A KEGG organism pathway
Organism: Novosphingobium sp. Gsoil 351 (Prokaryotes > Bacteria > Alphaproteobacteria > Novosphingobium)
Derived from the reference map by orthology, which does not show that the pathway is active here.
Only part of this genome's gene assignments is listed here.

Genes:
* GKE62_04255: 16S ribosomal RNA [K01977]
* GKE62_04240: 23S ribosomal RNA [K01980]
* rrf (GKE62_04235): 5S ribosomal RNA [K01985]
* rplA (GKE62_09685): 50S ribosomal protein L1 [K02863]
* rplJ (GKE62_09450): 50S ribosomal protein L10 [K02864]
* rplK (GKE62_09690): 50S ribosomal protein L11 [K02867]
* rplN (GKE62_06965): 50S ribosomal protein L14 [K02874]
* GKE62_06920: 50S ribosomal protein L15 [K02876]
* rplP (GKE62_06980): 50S ribosomal protein L16 [K02878]
* rplQ (GKE62_06865): 50S ribosomal protein L17 [K02879]
* rplR (GKE62_06935): 50S ribosomal protein L18 [K02881]
* rplS (GKE62_17385): 50S ribosomal protein L19 [K02884]
* rplB (GKE62_07000): 50S ribosomal protein L2 [K02886]
* rplT (GKE62_10200): 50S ribosomal protein L20 [K02887]
* rplU (GKE62_07310): 50S ribosomal protein L21 [K02888]
* rplV (GKE62_06990): 50S ribosomal protein L22 [K02890]
* GKE62_07005: 50S ribosomal protein L23 [K02892]
* rplX (GKE62_06960): 50S ribosomal protein L24 [K02895]
* GKE62_02290: 50S ribosomal protein L25\/general stress protein Ctc [K02897]
* rpmA (GKE62_07305): 50S ribosomal protein L27 [K02899]
* rpmB (GKE62_11655): 50S ribosomal protein L28 [K02902]
* rpmC (GKE62_06975): 50S ribosomal protein L29 [K02904]
* rplC (GKE62_07015): 50S ribosomal protein L3 [K02906]
* rpmD (GKE62_06925): 50S ribosomal protein L30 [K02907]
* rpmE (GKE62_17240): 50S ribosomal protein L31 [K02909]
* rpmF (GKE62_16980): 50S ribosomal protein L32 [K02911]
* rpmG (GKE62_09265): 50S ribosomal protein L33 [K02913]
* rpmH (GKE62_10000): 50S ribosomal protein L34 [K02914]
* rpmI (GKE62_10195): 50S ribosomal protein L35 [K02916]
* rpmJ (GKE62_12585): 50S ribosomal protein L36 [K02919]
* rplD (GKE62_07010): 50S ribosomal protein L4 [K02926]
* rplE (GKE62_06955): 50S ribosomal protein L5 [K02931]
* rplF (GKE62_06940): 50S ribosomal protein L6 [K02933]
* rplL (GKE62_09455): 50S ribosomal protein L7\/L12 [K02935]
* rplI (GKE62_17460): 50S ribosomal protein L9 [K02939]
* rpsA (GKE62_14570): 30S ribosomal protein S1 [K02945]
* rpsJ (GKE62_07020): 30S ribosomal protein S10 [K02946]
* rpsK (GKE62_06875): 30S ribosomal protein S11 [K02948]
* rpsL (GKE62_07040): 30S ribosomal protein S12 [K02950]
* rpsM (GKE62_06880): 30S ribosomal protein S13 [K02952]
* rpsN (GKE62_06950): 30S ribosomal protein S14 [K02954]
* rpsO (GKE62_13595): 30S ribosomal protein S15 [K02956]
* rpsP (GKE62_17370): 30S ribosomal protein S16 [K02959]
* rpsQ (GKE62_06970): 30S ribosomal protein S17 [K02961]
* rpsR (GKE62_17455): 30S ribosomal protein S18 [K02963]
* rpsS (GKE62_06995): 30S ribosomal protein S19 [K02965]
* rpsB (GKE62_17185): 30S ribosomal protein S2 [K02967]
* rpsT (GKE62_09815): 30S ribosomal protein S20 [K02968]
* rpsU (GKE62_12920): 30S ribosomal protein S21 [K02970]
* rpsC (GKE62_06985): 30S ribosomal protein S3 [K02982]
* rpsD (GKE62_04455): 30S ribosomal protein S4 [K02986]
* rpsE (GKE62_06930): 30S ribosomal protein S5 [K02988]
* rpsF (GKE62_17450): 30S ribosomal protein S6 [K02990]
* rpsG (GKE62_07035): 30S ribosomal protein S7 [K02992]
* rpsH (GKE62_06945): 30S ribosomal protein S8 [K02994]
* rpsI (GKE62_12210): 30S ribosomal protein S9 [K02996]

This pathway is Ribosome - Novosphingobium sp. Gsoil 351.
KEGG pathway nog03010
Class: Genetic Information Processing > Translation
